One carbon pool by folate in Lactiplantibacillus plantarum
Subsystem of Lactobacillus plantarum strain Nizo2855 (Tjmoutinho/Lactobacillus), a genome-scale metabolic model of Lactiplantibacillus plantarum. It holds 11 reactions and 7 genes.
The model file names no subsystems; reactions are grouped by the subsystem or pathway that their identifiers have in BiGG, VMH, KEGG or MetaCyc, so a group may be only a fragment of its pathway.

- NADP + 5-Methyltetrahydrofolate <=> NADPH + H+ + 5-10-Methylenetetrahydrofolate in the cytosol. 5-methyltetrahydrofolate:NADP+ oxidoreductase (EC 1.5.1.20), encoded by 1590_._219_._peg_._3041.
- NADP + 5-10-Methylenetetrahydrofolate <=> NADPH + 5-10-Methenyltetrahydrofolate in the cytosol. 5,10-methylenetetrahydrofolate:NADP+ oxidoreductase (EC 1.5.1.5), encoded by 1590_._219_._peg_._130 and 1590_._219_._peg_._130.
- H2O + 5-10-Methenyltetrahydrofolate <=> H+ + 10-Formyltetrahydrofolate in the cytosol. 5,10-Methenyltetrahydrofolate 5-hydrolase(decyclizing) (EC 3.5.4.9), encoded by 1590_._219_._peg_._297 or (1590_._219_._peg_._130 and 1590_._219_._peg_._130).
- ATP + Formate + Tetrahydrofolate <=> ADP + Phosphate + 10-Formyltetrahydrofolate in the cytosol. Formate:tetrahydrofolate ligase (ADP-forming) (EC 6.3.4.3), encoded by 1590_._219_._peg_._297.
- 2 H+ + Tetrahydrofolate + N-Formyl-GAR <=> H2O + 5-10-Methenyltetrahydrofolate + GAR in the cytosol. rxn03005 (EC 2.1.2.2), encoded by 1590_._219_._peg_._2223.
- H2O + 5-10-Methenyltetrahydrofolate <=> H+ + 5-Formyltetrahydrofolate in the cytosol. S-Aminomethyldihydrolipoylprotein:(6S)-tetrahydrofolate aminomethyltransferase (ammonia-forming) (EC 2.1.2.10), encoded by 1590_._219_._peg_._2223.
- L-Glutamate + 5-Formyltetrahydrofolate <=> H+ + Tetrahydrofolate + N-Formyl-L-glutamate in the cytosol. 5-Formyltetrahydrofolate:L-glutamate N-formiminotransferase (EC 2.1.2.5), encoded by 1590_._219_._peg_._146.
- NADP + Tetrahydrofolate <=> NADPH + H+ + Dihydrofolate in the cytosol. 5,6,7,8-Tetrahydrofolate:NADP+ oxidoreductase (EC 1.5.1.3), encoded by 1590_._219_._peg_._374.
- NADP + Dihydrofolate <=> NADPH + H+ + Folate in the cytosol. Dihydrofolate:NADP+ oxidoreductase (EC 1.5.1.3), encoded by 1590_._219_._peg_._374.
- ATP + 5-Formyltetrahydrofolate => ADP + Phosphate + 5-10-Methenyltetrahydrofolate in the cytosol. 5-Formyltetrahydrofolate cyclo-ligase (ADP-forming) (EC 6.3.3.2), encoded by 1590_._219_._peg_._102.
- NAD + 5-Methyltetrahydrofolate <=> NADH + H+ + 5-10-Methylenetetrahydrofolate in the cytosol. 5-methyltetrahydrofolate:NAD+ oxidoreductase (EC 1.5.1.20), encoded by 1590_._219_._peg_._3041.